One subsystem of Published model iYO844, a genome-scale metabolic model of an organism that the file does not name: 23 reactions and 11 genes.
The model file names no subsystems; reactions are grouped by the subsystem or pathway that their identifiers have in BiGG, VMH, KEGG or MetaCyc, so a group may be only a fragment of its pathway.

1. acetyl-CoA carboxylase, EC 6.4.1.2
   accoa + atp + hco3 => adp + h + malcoa + pi  (cytoplasm)
   Genes: BG11206 or BG11383 or (BG13926 and BG12557) or BG11384

2. acetyl-CoA C-acetyltransferase, EC 2.3.1.9
   2 accoa <=> aacoa + coa  (cytoplasm)
   Genes: BG11319

3. 3-hydroxyacyl-CoA dehydrogenase (acetoacetyl-CoA), EC 1.1.1.35
   aacoa + h + nadh <=> 3hbycoa + nad  (cytoplasm)
   Genes: BG11320 or BG14024

4. 3-hydroxyacyl-CoA dehydratase (3-hydroxybutanoyl-CoA), EC 4.2.1.150, 4.2.1.17, 4.2.1.55
   3hbycoa <=> b2coa + h2o  (cytoplasm)
   Genes: BG13457 or BG12331

5. acetyl-CoA C-acyltransferase (butanoyl-CoA), EC 2.3.1.16, 2.3.1.9
   accoa + btcoa <=> 3ohcoa + coa  (cytoplasm)
   Genes: BG14023

6. 3-hydroxyacyl-CoA dehydrogenase (3-oxohexanoyl-CoA), EC 1.1.1.211, 1.1.1.35
   3ohcoa + h + nadh <=> 3hhcoa + nad  (cytoplasm)
   Genes: BG14024

7. 3-hydroxyacyl-CoA dehydratase (3-hydroxyhexanoyl-CoA), EC 4.2.1.17, 4.2.1.74
   3hhcoa <=> h2o + hx2coa  (cytoplasm)
   Genes: BG13457 or BG12331

8. acetyl-CoA C-acyltransferase (hexanoyl-CoA), EC 2.3.1.9
   accoa + hxcoa <=> 3oocoa + coa  (cytoplasm)
   Genes: BG14023

9. 3-hydroxyacyl-CoA dehydrogenase (3-oxooctanoyl-CoA), EC 1.1.1.211, 1.1.1.35
   3oocoa + h + nadh <=> 3hocoa + nad  (cytoplasm)
   Genes: BG14024

10. 3-hydroxyacyl-CoA dehydratase (3-hydroxyoctanoyl-CoA), EC 4.2.1.17, 4.2.1.74
   3hocoa <=> h2o + oc2coa  (cytoplasm)
   Genes: BG13457 or BG12331

11. acetyl-CoA C-acyltransferase (octanoyl-CoA), EC 2.3.1.16, 2.3.1.9
   accoa + occoa <=> 3odcoa + coa  (cytoplasm)
   Genes: BG14023

12. 3-hydroxyacyl-CoA dehydrogenase (3-oxodecanoyl-CoA), EC 1.1.1.211, 1.1.1.35
   3odcoa + h + nadh <=> 3hdcoa + nad  (cytoplasm)
   Genes: BG14024

13. 3-hydroxyacyl-CoA dehydratase (3-hydroxydecanoyl-CoA), EC 4.2.1.17, 4.2.1.74
   3hdcoa <=> dc2coa + h2o  (cytoplasm)
   Genes: BG12331 or BG13457

14. acetyl-CoA C-acyltransferase (decanoyl-CoA), EC 2.3.1.9
   accoa + dccoa <=> 3oddcoa + coa  (cytoplasm)
   Genes: BG14023

15. 3-hydroxyacyl-CoA dehydrogenase (3-oxododecanoyl-CoA), EC 1.1.1.211, 1.1.1.35
   3oddcoa + h + nadh <=> 3hddcoa + nad  (cytoplasm)
   Genes: BG14024

16. 3-hydroxyacyl-CoA dehydratase (3-hydroxydodecanoyl-CoA), EC 4.2.1.17, 4.2.1.74
   3hddcoa <=> h2o + trans-dd2coa  (cytoplasm)
   Genes: BG12331 or BG13457

17. acetyl-CoA C-acyltransferase (dodecanoyl-CoA), EC 2.3.1.16, 2.3.1.9
   accoa + ddcoa <=> 3otdcoa + coa  (cytoplasm)
   Genes: BG14023

18. 3-hydroxyacyl-CoA dehydrogenase (3-oxotetradecanoyl-CoA), EC 1.1.1.211, 1.1.1.35
   3otdcoa + h + nadh <=> 3htdcoa + nad  (cytoplasm)
   Genes: BG14024

19. 3-hydroxyacyl-CoA dehydratase (3-hydroxytetradecanoyl-CoA), EC 4.2.1.17, 4.2.1.74
   3htdcoa <=> h2o + td2coa  (cytoplasm)
   Genes: BG12331 or BG13457

20. acetyl-CoA C-acyltransferase (tetradecanoyl-CoA), EC 2.3.1.155, 2.3.1.16, 2.3.1.9
   accoa + tdcoa <=> 3ohdcoa + coa  (cytoplasm)
   Genes: BG14023

21. 3-hydroxyacyl-CoA dehydrogenase (3-oxohexadecanoyl-CoA), EC 1.1.1.211, 1.1.1.35
   3ohdcoa + h + nadh <=> 3hhdcoa + nad  (cytoplasm)
   Genes: BG14024

22. 3-hydroxyacyl-CoA dehydratase (3-hydroxyhexadecanoyl-CoA), EC 4.2.1.17, 4.2.1.74
   3hhdcoa <=> h2o + hdd2coa  (cytoplasm)
   Genes: BG13457 or BG12331

23. 3-hydroxyacyl-CoA dehydrogenase (2-Methylacetoacetyl-CoA), EC 1.1.1.35
   3hmbcoa + nad <=> 2maacoa + h + nadh  (cytoplasm)
   Genes: BG14024

Genes: BG11206, BG11383, BG13926, BG12557, BG11384, BG11319, BG14023, BG13457, BG12331, BG11320, BG14024

Subsystem: Membrane Lipid Metabolism